One subsystem of KBase model GCF_000021745.1, a genome-scale metabolic model of Methylocella silvestris BL2: 36 reactions and 36 genes.
The model file names no subsystems; reactions are grouped by the subsystem or pathway that their identifiers have in BiGG, VMH, KEGG or MetaCyc, so a group may be only a fragment of its pathway.

- H2O + NAD + HYXN ⇌ NADH + H+ + XAN in the cytosol. hypoxanthine:NAD+ oxidoreductase (EC 1.17.1.4), encoded by MSIL_RS18230. KEGG R01768.
- H2O + NAD + XAN → NADH + H+ + Urate in the cytosol. xanthine:NAD+ oxidoreductase (EC 1.1.1.204, 1.17.1.4), encoded by MSIL_RS18230. KEGG R02103.
- PRPP + XAN → PPi + H+ + XMP in the cytosol. XMP:pyrophosphate phosphoribosyltransferase (EC 2.4.2.22, 2.4.2.8), encoded by MSIL_RS10810. KEGG R02142.
- H2O + NAD + IMP ⇌ NADH + H+ + XMP in the cytosol. IMP:NAD+ oxidoreductase (EC 1.1.1.205), encoded by MSIL_RS06795. KEGG R01130.
- H2O + ATP + L-Glutamine + XMP → PPi + AMP + L-Glutamate + 3 H+ + GMP in the cytosol. Xanthosine-5'-phosphate:L-glutamine amido-ligase (AMP-forming) (EC 6.3.5.2), no gene assigned. KEGG R01231.
- ATP + H+ + GMP ⇌ ADP + GDP in the cytosol. ATP:GMP phosphotransferase (EC 2.7.4.8), encoded by MSIL_RS05100. KEGG R00332.
- H2O + Guanosine 3',5'-bis(diphosphate) → PPi + GDP in the cytosol. guanosine-3',5'-bis(diphosphate) 3'-diphosphohydrolase (EC 3.1.7.2), encoded by MSIL_RS05150. KEGG R00336.
- ATP + AMP + H+ ⇌ 2 ADP in the cytosol. ATP:AMP phosphotransferase (EC 2.7.4.3), encoded by MSIL_RS02845. KEGG R00127.
- H+ + 5'-Phosphoribosyl-4-carboxy-5-aminoimidazole → CO2 + AIR in the cytosol. 1-(5-Phospho-D-ribosyl)-5-amino-4-imidazolecarboxylate carboxy-lyase (EC 4.1.1.21), encoded by (MSIL_RS11700 and MSIL_RS11695) or MSIL_RS11695 or MSIL_RS11700. KEGG R04209.
- ATP + 5'-Phosphoribosylformylglycinamidine ⇌ ADP + Phosphate + H+ + AIR in the cytosol. 2-(Formamido)-N1-(5-phosphoribosyl)acetamidine cyclo-ligase (ADP-forming) (EC 6.3.3.1), encoded by MSIL_RS04975. KEGG R04208.
- 5-Hydroxy-2-oxo-4-ureido-2,5-dihydro-1H-imidazole-5-carboxylate → CO2 + (R)-Allantoin in the cytosol. rxn04457, no gene assigned. KEGG R06605.
- PRPP + Adenine → PPi + AMP + H+ in the cytosol. AMP:diphosphate phospho-D-ribosyltransferase (EC 2.4.2.7, 2.4.2.8), encoded by MSIL_RS10965. KEGG R00190.
- H2O + L-Glutamine + PRPP → PPi + L-Glutamate + H+ + 5-Phosphoribosylamine in the cytosol. 5-phosphoribosylamine:diphosphate phospho-alpha-D-ribosyltransferase (glutamate-amidating) (EC 2.4.2.14), encoded by MSIL_RS02095. KEGG R01072.
- ATP + Glycine + 5-Phosphoribosylamine → ADP + Phosphate + H+ + GAR in the cytosol. 5-Phospho-D-ribosylamine:glycine ligase (ADP-forming) (EC 6.3.4.13), encoded by MSIL_RS14595. KEGG R04144.
- 10-Formyltetrahydrofolate + GAR ⇌ H+ + Tetrahydrofolate + N-Formyl-GAR in the cytosol. 10-Formyltetrahydrofolate:5'-phosphoribosylglycinamide formyltransferase (EC 2.1.2.2), encoded by MSIL_RS04980. KEGG R04325.
- 10-Formyltetrahydrofolate + AICAR ⇌ Tetrahydrofolate + FAICAR in the cytosol. 10-Formyltetrahydrofolate:5'-phosphoribosyl-5-amino-4-imidazolecarboxamide formyltransferase (EC 2.1.2.3), encoded by MSIL_RS08005. KEGG R04560.
- H2O + IMP ⇌ FAICAR in the cytosol. IMP 1,2-hydrolase (decyclizing) (EC 2.1.2.3, 3.5.4.10), encoded by MSIL_RS08005. KEGG R01127.
- H2O + ATP + L-Glutamine + N-Formyl-GAR → ADP + Phosphate + L-Glutamate + H+ + 5'-Phosphoribosylformylglycinamidine in the cytosol. 5'-Phosphoribosylformylglycinamide:L-glutamine amido-ligase (ADP-forming) (EC 6.3.5.3), encoded by MSIL_RS06080 and MSIL_RS06085 and MSIL_RS06100. KEGG R04463.
- ATP + GDP ⇌ ADP + GTP in the cytosol. ATP:GDP phosphotransferase (EC 2.7.4.6), encoded by MSIL_RS05000. KEGG R00330.
- GTP + L-Aspartate + IMP → Phosphate + GDP + 2 H+ + Adenylosuccinate in the cytosol. IMP:L-aspartate ligase (GDP-forming) (EC 6.3.4.4), encoded by MSIL_RS05200. KEGG R01135.
- Adenylosuccinate ⇌ AMP + Fumarate in the cytosol. N6-(1,2-dicarboxyethyl)AMP AMP-lyase (fumarate-forming) (EC 4.3.2.2), encoded by MSIL_RS05640. KEGG R01083.
- SAICAR ⇌ H+ + Fumarate + AICAR in the cytosol. 1-(5'-Phosphoribosyl)-5-amino-4-(N-succinocarboxamide)-imidazole AMP-lyase (EC 4.3.2.2), encoded by MSIL_RS05640. KEGG R04559.
- ATP + H+ + dGMP ⇌ ADP + dGDP in the cytosol. ATP:(d)GMP phosphotransferase (EC 2.7.4.12, 2.7.4.8), encoded by MSIL_RS05100. KEGG R02090.
- ATP + dGDP ⇌ ADP + dGTP in the cytosol. ATP:dGDP phosphotransferase (EC 2.7.4.6), encoded by MSIL_RS05000. KEGG R01857.
- PRPP + Guanine → PPi + H+ + GMP in the cytosol. GMP:diphosphate 5-phospho-alpha-D-ribosyltransferase (EC 2.4.2.22, 2.4.2.7, 2.4.2.8), encoded by MSIL_RS10810. KEGG R01229.
- ATP + L-Aspartate + 5'-Phosphoribosyl-4-carboxy-5-aminoimidazole → ADP + Phosphate + H+ + SAICAR in the cytosol. 1-(5-Phosphoribosyl)-5-amino-4-carboxyimidazole:L-aspartate ligase (ADP-forming) (EC 6.3.2.6), encoded by MSIL_RS15450 and MSIL_RS06075. KEGG R04591.
- ATP + IDP ⇌ ADP + ITP in the cytosol. ATP:IDP phosphotransferase (EC 2.7.4.6), encoded by MSIL_RS05000. KEGG R00722.
- ATP + Sulfate ⇌ PPi + APS in the cytosol. ATP:sulfate adenylyltransferase (EC 2.7.7.4), encoded by MSIL_RS09075 or MSIL_RS09080. KEGG R00529.
- ATP + APS ⇌ ADP + 3-phosphoadenylylsulfate + H+ in the cytosol. ATP:adenylylsulfate 3'-phosphotransferase (EC 2.7.1.25), encoded by MSIL_RS09080. KEGG R00509.
- ATP + GTP ⇌ AMP + 2 H+ + Guanosine 5'-triphosphate,3'-diphosphate in the cytosol. ATP:GTP 3'-diphosphotransferase (EC 2.7.6.5), encoded by MSIL_RS05150. KEGG R00429.
- ATP → PPi + H+ + cAMP in the cytosol. ATP diphosphate-lyase (cyclizing; 3',5'-cyclic-AMP-forming) (EC 4.6.1.1), encoded by (MSIL_RS20340 and MSIL_RS01785 and MSIL_RS17945 and MSIL_RS16110 and MSIL_RS09620) or (MSIL_RS20340 and MSIL_RS01785 and MSIL_RS17945 and MSIL_RS16110 and MSIL_RS09620). KEGG R00089.
- H2O + 2 H+ + Urea → CO2 + 2 NH3 in the cytosol. Urea amidohydrolase (EC 3.5.1.5), encoded by (MSIL_RS10265 and MSIL_RS10275 and MSIL_RS10270) or (MSIL_RS10255 and MSIL_RS10260 and MSIL_RS10250 and MSIL_RS10280). KEGG R00131.
- ATP + H+ + dAMP ⇌ ADP + dADP in the cytosol. ATP:dAMP phosphotransferase (EC 2.7.4.11, 2.7.4.3), encoded by MSIL_RS02845. KEGG R01547.
- ATP + dADP ⇌ ADP + dATP in the cytosol. ATP:dADP phosphotransferase (EC 2.7.4.6), encoded by MSIL_RS05000. KEGG R01137.
- GTP + trdrd → H2O + dGTP + trdox in the cytosol. 2'-Deoxyguanosine 5'-triphosphate:oxydized-thioredoxin 2'-oxidoreductase (EC 1.17.4.2), no gene assigned. KEGG R02020.
- ATP + trdrd → H2O + dATP + trdox in the cytosol. 2'-Deoxyadenosine 5'-triphosphate:oxydized-thioredoxin 2'-oxidoreductase (EC 1.17.4.2), no gene assigned. KEGG R02014.

Subsystem: Purine metabolism